Folate biosynthesis in Ligilactobacillus salivarius
Subsystem of Lactobacillus salivarius strain AH4231 (Tjmoutinho/Lactobacillus), a genome-scale metabolic model of Ligilactobacillus salivarius. It holds 7 reactions and 3 genes.
The model file names no subsystems; reactions are grouped by the subsystem or pathway that their identifiers have in BiGG, VMH, KEGG or MetaCyc, so a group may be only a fragment of its pathway.

- H2O + GTP → Formamidopyrimidine nucleoside triphosphate in the cytosol. GTP 8,9-hydrolase (EC 3.5.4.16), encoded by 1624__SBML_DOTGSBML_DOT__peg_._954.
- H2O + Formamidopyrimidine nucleoside triphosphate ⇌ Formate + H+ + 2,5-Diaminopyrimidine nucleoside triphosphate in the cytosol. formamidopyrimidine nucleoside triphosphate amidohydrolase (EC 3.5.4.16), encoded by 1624__SBML_DOTGSBML_DOT__peg_._954.
- 2,5-Diaminopyrimidine nucleoside triphosphate ⇌ 2,5-Diamino-6-(5'-triphosphoryl-3',4'-trihydroxy-2'-oxopentyl)- amino-4-oxopyrimidine in the cytosol. 2,5-Diaminopyrimidine nucleoside triphosphate mutase (EC 3.5.4.16), encoded by 1624__SBML_DOTGSBML_DOT__peg_._954.
- 2,5-Diamino-6-(5'-triphosphoryl-3',4'-trihydroxy-2'-oxopentyl)- amino-4-oxopyrimidine → H2O + 7,8-Dihydroneopterin 3'-triphosphate in the cytosol. 2-Amino-4-hydroxy-6-(erythro-1,2,3-trihydroxypropyl) dihydropteridine triphosphate hydrolase (EC 3.5.4.16), encoded by 1624__SBML_DOTGSBML_DOT__peg_._954.
- 3 H2O + 7,8-Dihydroneopterin 3'-triphosphate → 3 Phosphate + 3 H+ + Dihydroneopterin in the cytosol. 2-Amino-4-hydroxy-6-(erythro-1,2,3-trihydroxypropyl) dihydropteridine triphosphate phosphohydrolase (alkaline optimum) (EC 3.1.3.1), encoded by 1624__SBML_DOTGSBML_DOT__peg_._1344.
- ATP + L-Glutamate + Dihydropteroate → ADP + Phosphate + H+ + Dihydrofolate in the cytosol. 7,8-dihydropteroate:L-glutamate ligase (ADP-forming) (EC 6.3.2.12, 6.3.2.17), encoded by 1624__SBML_DOTGSBML_DOT__peg_._1105 and 1624__SBML_DOTGSBML_DOT__peg_._1105.
- ATP + L-Glutamate + Tetrahydrofolate → ADP + Phosphate + H+ + THF-L-glutamate in the cytosol. Tetrahydrofolate:L-glutamate gamma-ligase (ADP-forming) (EC 6.3.2.17), encoded by 1624__SBML_DOTGSBML_DOT__peg_._1105 and 1624__SBML_DOTGSBML_DOT__peg_._1105.

Genes: 1624__SBML_DOTGSBML_DOT__peg_._954, 1624__SBML_DOTGSBML_DOT__peg_._1344, 1624__SBML_DOTGSBML_DOT__peg_._1105